Pathway: Xylene degradation - Massilia sp. NR 4-1
KEGG pathway mnr00622
Organism: Massilia sp. NR 4-1 (Prokaryotes > Bacteria > Betaproteobacteria > Massilia)
Derived from the reference map by orthology, which does not show that the pathway is active here.
Class: Metabolism > Xenobiotics biodegradation and metabolism

## Reactions
  4-Methylbenzyl alcohol => p-Tolualdehyde. 4-Methylbenzyl alcohol + NAD+ <=> p-Tolualdehyde + NADH + H+ (R05282, EC 1.1.1.90). Catalysed by aryl-alcohol dehydrogenase: ACZ75_18250.
  2-Methylbenzyl alcohol => 2-Methylbenzaldehyde. 2-Methylbenzyl alcohol + NAD+ <=> 2-Methylbenzaldehyde + NADH + H+ (R05348, EC 1.1.1.90). Catalysed by aryl-alcohol dehydrogenase: ACZ75_18250.
  3-Methylbenzyl alcohol => 3-Methylbenzaldehyde. 3-Methylbenzyl alcohol + NAD+ <=> 3-Methylbenzaldehyde + NADH + H+ (R05347, EC 1.1.1.90). Catalysed by aryl-alcohol dehydrogenase: ACZ75_18250.
